Methane metabolism - Pseudomonas sp. HN11
KEGG pathway pshn00680
Organism: Pseudomonas sp. HN11 (Prokaryotes > Bacteria > other Gammaproteobacteria > Pseudomonas)
Derived from the reference map by orthology, which does not show that the pathway is active here.
Only part of this genome's gene assignments is listed here.
Class: Metabolism > Energy metabolism

Serine biosynthesis, glycerate-3P => serine (module M00020, partly present)
(1) 3-Phospho-D-glycerate => 3-Phosphonooxypyruvate. Reaction R01513.
(2) 3-Phosphonooxypyruvate => O-Phospho-L-serine. O-Phospho-L-serine + 2-Oxoglutarate <=> 3-Phosphonooxypyruvate + L-Glutamate (R04173, EC 2.6.1.52). Catalysed by phosphoserine aminotransferase: serC (LVW35_07955).
(3) O-Phospho-L-serine => L-Serine. O-Phospho-L-serine + H2O <=> L-Serine + Orthophosphate (R00582, EC 3.1.3.3). Catalysed by phosphoserine phosphatase: serB (LVW35_02450); phosphoserine / homoserine phosphotransferase: thrH (LVW35_21510).

Further reactions
  Phosphoenolpyruvate => Oxaloacetate. Orthophosphate + Oxaloacetate <=> H2O + Phosphoenolpyruvate + CO2 (R00345, EC 4.1.1.31). Catalysed by phosphoenolpyruvate carboxylase: ppc (LVW35_05995).
  Acetyl phosphate <=> Acetyl-CoA. Acetyl-CoA + Orthophosphate <=> CoA + Acetyl phosphate (R00230, EC 2.3.1.8). Catalysed by phosphate acetyltransferase: pta (LVW35_03735).
  Formaldehyde => Formate. Formaldehyde + NAD+ + H2O <=> Formate + NADH + H+ (R00604, EC 1.2.1.46). Catalysed by glutathione-independent formaldehyde dehydrogenase: fdhA (LVW35_26325).
